AGORA2 Shigella flexneri 2a strain BS1025: Transport, periplasmatic (part 1 of 2)
Organism: Shigella flexneri 2a strain BS1025
373 reactions.

reaction | equation | compartment | EC | gene rule | PMID
15DAPtex: 1,5-Diaminopentane diffusion extracellular to periplasm | 1,5-Diaminopentane [extracellular space] <=> 1,5-Diaminopentane [periplasm] | several | - | - | -
CADVtpp: Lysine/Cadaverine antiporter, periplasmatic | 1,5-Diaminopentane [cytosol] + H+ [periplasm] + L-lysine [periplasm] <=> 1,5-Diaminopentane [periplasm] + H+ [cytosol] + L-lysine [cytosol] | several | - | - | -
LYSt2rpp: L-lysine reversible transport via proton symport, periplasmatic | H+ [periplasm] + L-lysine [periplasm] <=> H+ [cytosol] + L-lysine [cytosol] | several | - | - | -
LYSt3pp: L-lysine transport out via proton antiport (cytoplasm to extracellular), periplasmatic | H+ [periplasm] + L-lysine [cytosol] => H+ [cytosol] + L-lysine [periplasm] | several | - | - | -
LYS_Ltex: L-lysine diffusion extracellular to periplasm | L-lysine [extracellular space] <=> L-lysine [periplasm] | several | - | - | -
LYSabcpp: L-lysine transport via ABC system, periplasmatic | ATP [cytosol] + H2O [cytosol] + L-lysine [periplasm] => ADP [cytosol] + H+ [cytosol] + L-lysine [cytosol] + phosphate [cytosol] | several | 3.6.3.21 | - | -
26DAP_Mtex: meso-2,6-Diaminoheptanedioate diffusion extracellular to periplasm | meso-2,6-Diaminoheptanedioate [extracellular space] <=> meso-2,6-Diaminoheptanedioate [periplasm] | several | - | - | -
26DAPt2rpp: meso-2,6-Diaminoheptanedioate transport via proton symport, reversible, periplasmatic | meso-2,6-Diaminoheptanedioate [periplasm] + H+ [periplasm] <=> meso-2,6-Diaminoheptanedioate [cytosol] + H+ [cytosol] | several | - | - | -
2HYOXPLACtex: 2-Hydroxyphenylacetate diffusion extracellular to periplasm | 2-Hydroxyphenylacetate [extracellular space] <=> 2-Hydroxyphenylacetate [periplasm] | several | - | - | -
2HYOXPLACt2rpp: 2-Hydroxyphenylacetate transport in via proton symport reversible, periplasmatic | 2-Hydroxyphenylacetate [periplasm] + H+ [periplasm] <=> 2-Hydroxyphenylacetate [cytosol] + H+ [cytosol] | several | - | - | -
34DHPHAtex: (3,4-dihydroxyphenyl)acetate diffusion extracellular to periplasm | (3,4-dihydroxyphenyl)acetate [extracellular space] <=> (3,4-dihydroxyphenyl)acetate [periplasm] | several | - | - | -
34DHPHAt2rpp: (3,4-dihydroxyphenyl)acetate transport in via proton symport reversible, periplasmatic | (3,4-dihydroxyphenyl)acetate [periplasm] + H+ [periplasm] <=> (3,4-dihydroxyphenyl)acetate [cytosol] + H+ [cytosol] | several | - | - | -
3HPHACtex: 3-Hydroxyphenylacetate diffusion extracellular to periplasm | 3-Hydroxyphenylacetate [extracellular space] <=> 3-Hydroxyphenylacetate [periplasm] | several | - | - | -
33HPHACt2rpp: 3-Hydroxyphenylacetate transport in via proton symport reversible, periplasmatic | 3-Hydroxyphenylacetate [periplasm] + H+ [periplasm] <=> 3-Hydroxyphenylacetate [cytosol] + H+ [cytosol] | several | - | - | -
4ABUTtex: 4-Aminobutanoate diffusion extracellular to periplasm | 4-Aminobutanoate [extracellular space] <=> 4-Aminobutanoate [periplasm] | several | - | - | -
ABUTt2pp: 4-aminobutyrate reversible transport in via proton symport, irreversible, periplasmatic | 4-Aminobutanoate [periplasm] + H+ [periplasm] => 4-Aminobutanoate [cytosol] + H+ [cytosol] | several | - | - | -
GLUABUTt7pp: 4-aminobutyrate/glutamate antiport, periplasmatic | 4-Aminobutanoate [cytosol] + L-glutamate [periplasm] <=> 4-Aminobutanoate [periplasm] + L-glutamate [cytosol] | several | - | - | -
ACALDtex: acetaldehyde diffusion extracellular to periplasm | Acetaldehyde [extracellular space] <=> Acetaldehyde [periplasm] | several | - | - | -
ACALDtpp: Acetaldehyde Reversible Transport, periplasmatic | Acetaldehyde [periplasm] <=> Acetaldehyde [cytosol] | several | - | - | -
ACGAMtex: N-acetyl-D-glucosamine diffusion extracellular to periplasm | N-acetyl-D-glucosamine [extracellular space] <=> N-acetyl-D-glucosamine [periplasm] | several | - | - | -
ACGAptspp: N-Acetyl-D-glucosamine transport via PEP:Pyr PTS, periplasmatic | N-acetyl-D-glucosamine [periplasm] + Phosphoenolpyruvate [cytosol] => N-acetyl-D-glucosamine 6-phosphate(2-) [cytosol] + Pyruvate [cytosol] | several | - | - | -
ACNAMtex: N-acetylneuraminate diffusion extracellular to periplasm | N-acetylneuraminate [extracellular space] <=> N-acetylneuraminate [periplasm] | several | - | - | -
ACNAMabcpp: N-acetylneuraminic acid uptake via ABC transporter, periplasmatic | N-acetylneuraminate [periplasm] + ATP [cytosol] + H2O [cytosol] => N-acetylneuraminate [cytosol] + ADP [cytosol] + H+ [cytosol] + phosphate [cytosol] | several | - | - | -
ACtex: acetate diffusion extracellular to periplasm | Acetate [extracellular space] <=> Acetate [periplasm] | several | - | - | -
ACtrpp: acetate transporter, periplasmatic | Acetate [periplasm] <=> Acetate [cytosol] | several | - | - | -
ADEtex: Adenine diffusion extracellular to periplasm | Adenine [extracellular space] <=> Adenine [periplasm] | several | - | - | -
ADNtex: Adenosine diffusion extracellular to periplasm | Adenosine [extracellular space] <=> Adenosine [periplasm] | several | - | - | -
ADNCNT3tcpp: Adenosine Transport Cnt3, periplasmatic | Adenosine [periplasm] + H+ [periplasm] <=> Adenosine [cytosol] + H+ [cytosol] | several | - | - | -
ADOCBLtex: Adenosylcobalamin diffusion extracellular to periplasm | Adenosylcobalamin [extracellular space] <=> Adenosylcobalamin [periplasm] | several | - | - | -
ADOCBLabcpp: Adenosylcobalamin transport via ABC system, periplasmatic | Adenosylcobalamin [periplasm] + ATP [cytosol] + H2O [cytosol] => Adenosylcobalamin [cytosol] + ADP [cytosol] + H+ [cytosol] + phosphate [cytosol] | several | - | - | -
CBLTDepp: Release of B12 by SIMPle Diffusion, periplasmatic | Adenosylcobalamin [cytosol] => Adenosylcobalamin [periplasm] | several | - | - | -
AKGtex: 2-Oxoglutarate diffusion extracellular to periplasm | 2-Oxoglutarate [extracellular space] <=> 2-Oxoglutarate [periplasm] | several | - | - | -
AKGt2rpp: 2-oxoglutarate reversible transport via symport, periplasmatic | 2-Oxoglutarate [periplasm] + H+ [periplasm] <=> 2-Oxoglutarate [cytosol] + H+ [cytosol] | several | - | - | -
ALAASPtex: L-alanyl-L-aspartate diffusion extracellular to periplasm | L-alanyl-L-aspartate [extracellular space] <=> L-alanyl-L-aspartate [periplasm] | several | - | - | -
ALAASPabcpp: L-alanyl-L-aspartate transport via ABC system, periplasmatic | L-alanyl-L-aspartate [periplasm] + ATP [cytosol] + H2O [cytosol] => ADP [cytosol] + L-alanyl-L-aspartate [cytosol] + H+ [cytosol] + phosphate [cytosol] | several | - | - | -
ALAGLNtex: L-alanyl-L-glutamine diffusion extracellular to periplasm | L-alanyl-L-glutamine [extracellular space] <=> L-alanyl-L-glutamine [periplasm] | several | - | - | -
ALAGLNabcpp: L-alanyl-L-glutamine transport via ABC system, periplasmatic | L-alanyl-L-glutamine [periplasm] + ATP [cytosol] + H2O [cytosol] => ADP [cytosol] + L-alanyl-L-glutamine [cytosol] + H+ [cytosol] + phosphate [cytosol] | several | - | - | -
ALAGLUtex: L-alanyl-L-glutamate diffusion extracellular to periplasm | L-alanyl-L-glutamate [extracellular space] <=> L-alanyl-L-glutamate [periplasm] | several | - | - | -
ALAGLUabcpp: L-alanyl-L-glutamate transport via ABC system, periplasmatic | L-alanyl-L-glutamate [periplasm] + ATP [cytosol] + H2O [cytosol] => ADP [cytosol] + L-alanyl-L-glutamate [cytosol] + H+ [cytosol] + phosphate [cytosol] | several | - | - | -
ALAGLYtex: L-alanylglycine diffusion extracellular to periplasm | L-alanylglycine [extracellular space] <=> L-alanylglycine [periplasm] | several | - | - | -
ALAGLYabcpp: L-alanylglycine transport via ABC system, periplasmatic | L-alanylglycine [periplasm] + ATP [cytosol] + H2O [cytosol] => ADP [cytosol] + L-alanylglycine [cytosol] + H+ [cytosol] + phosphate [cytosol] | several | - | - | -
ALAHIStex: L-alanyl-L-histidine diffusion extracellular to periplasm | L-alanyl-L-histidine [extracellular space] <=> L-alanyl-L-histidine [periplasm] | several | - | - | -
ALAHISabcpp: L-alanyl-L-histidine transport via ABC system, periplasmatic | L-alanyl-L-histidine [periplasm] + ATP [cytosol] + H2O [cytosol] => ADP [cytosol] + L-alanyl-L-histidine [cytosol] + H+ [cytosol] + phosphate [cytosol] | several | - | - | -
ALALEUtex: L-alanyl-L-leucine diffusion extracellular to periplasm | L-alanyl-L-leucine [extracellular space] <=> L-alanyl-L-leucine [periplasm] | several | - | - | -
ALALEUabcpp: L-alanyl-L-leucine transport via ABC system, periplasmatic | L-alanyl-L-leucine [periplasm] + ATP [cytosol] + H2O [cytosol] => ADP [cytosol] + L-alanyl-L-leucine [cytosol] + H+ [cytosol] + phosphate [cytosol] | several | - | - | -
ALATHRtex: L-alanyl-L-threonine diffusion extracellular to periplasm | L-alanyl-L-threonine [extracellular space] <=> L-alanyl-L-threonine [periplasm] | several | - | - | -
ALATHRabcpp: L-alanyl-L-threonine transport via ABC system, periplasmatic | L-alanyl-L-threonine [periplasm] + ATP [cytosol] + H2O [cytosol] => ADP [cytosol] + L-alanyl-L-threonine [cytosol] + H+ [cytosol] + phosphate [cytosol] | several | - | - | -
ALA_Dtex: D-alanine diffusion extracellular to periplasm | D-alanine [extracellular space] <=> D-alanine [periplasm] | several | - | - | -
DALAt2rpp: D-Alanine Transport via Proton Symport, periplasmatic | D-alanine [periplasm] + H+ [periplasm] <=> D-alanine [cytosol] + H+ [cytosol] | several | - | - | -
ARAB_Ltex: L-arabinose diffusion extracellular to periplasm | L-arabinose [extracellular space] <=> L-arabinose [periplasm] | several | - | - | -
ARBabcpp: L-arabinose transport via ABC system, periplasmatic | L-arabinose [periplasm] + ATP [cytosol] + H2O [cytosol] => ADP [cytosol] + L-arabinose [cytosol] + H+ [cytosol] + phosphate [cytosol] | several | 3.6.3.17 | - | -
ARBTtex: Arbutin diffusion extracellular to periplasm | Arbutin [extracellular space] <=> Arbutin [periplasm] | several | - | - | -
ARBTptspp: arbutin transport via PEP:Pyr PTS, periplasmatic | Arbutin [periplasm] + Phosphoenolpyruvate [cytosol] => Arbutin 6-phosphate [cytosol] + Pyruvate [cytosol] | several | - | - | -
ARG_Ltex: L-arginine diffusion extracellular to periplasm | L-arginine [extracellular space] <=> L-arginine [periplasm] | several | - | - | -
ARGabcpp: L-arginine transport via ABC system, periplasmatic | L-arginine [periplasm] + ATP [cytosol] + H2O [cytosol] => ADP [cytosol] + L-arginine [cytosol] + H+ [cytosol] + phosphate [cytosol] | several | 3.6.3.21 | - | -
r1667pp: Y+Lat2 Utilized Transport, periplasmatic | L-arginine [periplasm] + Ornithine [cytosol] <=> L-arginine [cytosol] + Ornithine [periplasm] | several | - | - | -
ORNabcpp: ornithine transport via ABC system, periplasmatic | ATP [cytosol] + H2O [cytosol] + Ornithine [periplasm] => ADP [cytosol] + H+ [cytosol] + Ornithine [cytosol] + phosphate [cytosol] | several | 3.6.3.21 | - | -
PTRCORNt7pp: putrescine/ornithine antiporter, periplasmatic | Ornithine [cytosol] + Putrescine [periplasm] <=> Ornithine [periplasm] + Putrescine [cytosol] | several | - | - | -
ORNtex: Ornithine diffusion extracellular to periplasm | Ornithine [extracellular space] <=> Ornithine [periplasm] | several | - | - | -
ASO3tex: arsenite diffusion extracellular to periplasm | arsenite [extracellular space] <=> arsenite [periplasm] | several | - | - | -
ASO3tpp: arsenite transport via diffusion, periplasmatic | arsenite [periplasm] <=> arsenite [cytosol] | several | - | - | -
ASO4tex: arsenate diffusion extracellular to periplasm | arsenate [extracellular space] <=> arsenate [periplasm] | several | - | - | -
ASO4tpp: Arsenate transport via permease, periplasmatic | arsenate [periplasm] <=> arsenate [cytosol] | several | - | - | -
ASP_Ltex: L-aspartate diffusion extracellular to periplasm | L-aspartate [extracellular space] <=> L-aspartate [periplasm] | several | - | - | -
ASPabcpp: L-aspartate transport via ABC system, periplasmatic | L-aspartate [periplasm] + ATP [cytosol] + H2O [cytosol] => ADP [cytosol] + L-aspartate [cytosol] + H+ [cytosol] + phosphate [cytosol] | several | 3.6.3.21 | - | -
ASPt2_2ipp: Aspartate transport via proton symport (2 H) irreversible, periplasmatic | L-aspartate [periplasm] + 2 H+ [periplasm] => L-aspartate [cytosol] + 2 H+ [cytosol] | several | - | - | -
ASPt2_3pp: L-asparate transport via proton symport (3 H), periplasmatic | L-aspartate [periplasm] + 3 H+ [periplasm] => L-aspartate [cytosol] + 3 H+ [cytosol] | several | - | - | -
ASPt2pp: L-aspartate transport in via proton symport, periplasmatic | L-aspartate [periplasm] + H+ [periplasm] => L-aspartate [cytosol] + H+ [cytosol] | several | - | - | -
BUTSO3tex: butanesulfonate diffusion extracellular to periplasm | butanesulfonate [extracellular space] <=> butanesulfonate [periplasm] | several | - | - | -
BUTSO3abcpp: butanesulfonate transport via ABC system, periplasmatic | ATP [cytosol] + butanesulfonate [periplasm] + H2O [cytosol] => ADP [cytosol] + butanesulfonate [cytosol] + H+ [cytosol] + phosphate [cytosol] | several | - | - | -
BZAMt2rpp: Benzamide transport via proton symport, periplasm | Benzamide [periplasm] + H+ [periplasm] <=> Benzamide [cytosol] + H+ [cytosol] | several | - | - | -
BZtepp: beta-glucuronidase reaction product export Benzoate, periplasmatic | benzoate [cytosol] => benzoate [periplasm] | several | - | - | -
BZtex: benzoate diffusion extracellular to periplasm | benzoate [extracellular space] <=> benzoate [periplasm] | several | - | - | -
CA2tex: calcium(2+) diffusion extracellular to periplasm | calcium(2+) [extracellular space] <=> calcium(2+) [periplasm] | several | 3.6.3.8 | - | -
CAt4ipp: Calcium transport via proton antiport, irreversible, periplasmatic | calcium(2+) [periplasm] + H+ [cytosol] => calcium(2+) [cytosol] + H+ [periplasm] | several | - | - | -
CBL1tex: Cob(I)alamin diffusion extracellular to periplasm | Cob(I)alamin [extracellular space] <=> Cob(I)alamin [periplasm] | several | - | - | -
CBL1abcpp: Cob(1)alamin transport via ABC system, periplasmatic | ATP [cytosol] + Cob(I)alamin [periplasm] + H2O [cytosol] => ADP [cytosol] + Cob(I)alamin [cytosol] + H+ [cytosol] + phosphate [cytosol] | several | 3.6.3.33 | - | -
CBl1tepp: Cobalamin secretion, periplasmatic | Cob(I)alamin [cytosol] => Cob(I)alamin [periplasm] | several | - | - | -
CBL2tex: Cob(II)alamin diffusion extracellular to periplasm | Cob(II)alamin [extracellular space] <=> Cob(II)alamin [periplasm] | several | - | - | -
CBL2abcpp: Cob(II)alamin transport via ABC system, periplasmatic | ATP [cytosol] + Cob(II)alamin [periplasm] + H2O [cytosol] => ADP [cytosol] + Cob(II)alamin [cytosol] + H+ [cytosol] + phosphate [cytosol] | several | - | - | -
CD2abc1pp: cadmium transport out via ABC system, periplasmatic | ATP [cytosol] + Cadmium [cytosol] + H2O [cytosol] => ADP [cytosol] + Cadmium [periplasm] + H+ [cytosol] + phosphate [cytosol] | several | - | - | -
CD2tex: Cadmium diffusion extracellular to periplasm | Cadmium [extracellular space] <=> Cadmium [periplasm] | several | - | - | -
CGLYtex: L-cysteinylglycine diffusion extracellular to periplasm | L-cysteinylglycine [extracellular space] <=> L-cysteinylglycine [periplasm] | several | - | - | -
CGLYabcpp: L-cysteinylglycine transport via ABC system, periplasmatic | ATP [cytosol] + L-cysteinylglycine [periplasm] + H2O [cytosol] => ADP [cytosol] + L-cysteinylglycine [cytosol] + H+ [cytosol] + phosphate [cytosol] | several | - | - | -
CHOLtex: Choline diffusion extracellular to periplasm | Choline [extracellular space] <=> Choline [periplasm] | several | - | - | -
CHLt2rpp: choline transport via proton symport, reversible, periplasmatic | Choline [periplasm] + H+ [periplasm] <=> Choline [cytosol] + H+ [cytosol] | several | - | - | -
CITtex: Citrate diffusion extracellular to periplasm | Citrate [extracellular space] <=> Citrate [periplasm] | several | - | - | -
CITt7pp: Citrate transport via succinate antiport, periplasmatic | Citrate [periplasm] + Succinate [cytosol] <=> Citrate [cytosol] + Succinate [periplasm] | several | - | - | -
SUCCt2_2pp: succinate transport via proton symport (2 H), periplasmatic | 2 H+ [periplasm] + Succinate [periplasm] => 2 H+ [cytosol] + Succinate [cytosol] | several | - | - | -
SUCCt2rpp: succinate transport via proton symport, periplasmatic | H+ [periplasm] + Succinate [periplasm] <=> H+ [cytosol] + Succinate [cytosol] | several | - | - | -
SUCCt2_3pp: Succintate transport via proton symport (3 H), periplasmatic | 3 H+ [periplasm] + Succinate [periplasm] => 3 H+ [cytosol] + Succinate [cytosol] | several | - | - | -
SUCCtex: Succinate diffusion extracellular to periplasm | Succinate [extracellular space] <=> Succinate [periplasm] | several | - | - | -
CLtex: Chloride diffusion extracellular to periplasm | Chloride [extracellular space] <=> Chloride [periplasm] | several | - | - | -
r2137pp: Major Facilitator(MFS) TCDB:2.A.1.14.6, periplasmatic | Chloride [periplasm] <=> Chloride [cytosol] | several | - | - | -
CO2tex: carbon dioxide diffusion extracellular to periplasm | CO2 [extracellular space] <=> CO2 [periplasm] | several | - | - | -
CO2tpp: CO2 Transporter via Diffusion, periplasmatic | CO2 [periplasm] <=> CO2 [cytosol] | several | - | - | -
COBALT2tex: Co2+ diffusion extracellular to periplasm | Co2+ [extracellular space] <=> Co2+ [periplasm] | several | - | - | -
COBALTt5pp: cobalt transport in/out via permease (no H+), periplasmatic | Co2+ [cytosol] <=> Co2+ [periplasm] | several | - | - | -
CRNtex: L-Carnitine diffusion extracellular to periplasm | L-Carnitine [extracellular space] <=> L-Carnitine [periplasm] | several | - | - | -
CRNt7pp: Carnitine/butyrobetaine antiporter, periplasmatic | L-Carnitine [periplasm] + gamma-butyrobetaine [cytosol] <=> L-Carnitine [cytosol] + gamma-butyrobetaine [periplasm] | several | - | - | -
GBBTNtex: gamma-butyrobetaine diffusion extracellular to periplasm | gamma-butyrobetaine [extracellular space] <=> gamma-butyrobetaine [periplasm] | several | - | - | -
CTBTtex: crotonobetaine diffusion extracellular to periplasm | crotonobetaine [extracellular space] <=> crotonobetaine [periplasm] | several | - | - | -
CTBTtpp: Crotonobetaine transport, periplasmatic | crotonobetaine [cytosol] => crotonobetaine [periplasm] | several | - | - | -
CU2tex: Cu2+ diffusion extracellular to periplasm | Cu2+ [extracellular space] <=> Cu2+ [periplasm] | several | - | - | -
Cuabcpp: Copper transport via ABC system, periplasmatic | ATP [cytosol] + Cu2+ [periplasm] + H2O [cytosol] => ADP [cytosol] + Cu2+ [cytosol] + H+ [cytosol] + phosphate [cytosol] | several | - | - | -
Cut1pp: Copper export via ATPase, periplasmatic | ATP [cytosol] + Cu2+ [cytosol] + H2O [cytosol] => ADP [cytosol] + Cu2+ [periplasm] + H+ [cytosol] + phosphate [cytosol] | several | - | - | -
CYS_Ltex: L-cysteine diffusion extracellular to periplasm | L-cysteine [extracellular space] <=> L-cysteine [periplasm] | several | - | - | -
CYSt2rpp: L-cysteine reversible transport via proton symport, periplasmatic | L-cysteine [periplasm] + H+ [periplasm] <=> L-cysteine [cytosol] + H+ [cytosol] | several | - | - | -
CYTDtex: Cytidine diffusion extracellular to periplasm | Cytidine [extracellular space] <=> Cytidine [periplasm] | several | - | - | -
CYTDt2pp: cytidine transport in via proton symport, periplasmatic | Cytidine [periplasm] + H+ [periplasm] => Cytidine [cytosol] + H+ [cytosol] | several | - | - | -
CYTDt4pp: Cytidine Transport in via Sodium Symport, periplasmatic | Cytidine [periplasm] + Sodium [periplasm] => Cytidine [cytosol] + Sodium [cytosol] | several | - | - | -
DAD_2tex: 2-deoxyadenosine diffusion extracellular to periplasm | 2-deoxyadenosine [extracellular space] <=> 2-deoxyadenosine [periplasm] | several | - | - | -
DADNt2rpp: deoxyadenosine transport in via proton symport reversible, periplasmatic | 2-deoxyadenosine [periplasm] + H+ [periplasm] <=> 2-deoxyadenosine [cytosol] + H+ [cytosol] | several | - | - | -
DCYTtex: Deoxycytidine diffusion extracellular to periplasm | Deoxycytidine [extracellular space] <=> Deoxycytidine [periplasm] | several | - | - | -
DCYTt2rpp: deoxycytidine transport in via proton symport reversible, periplasmatic | Deoxycytidine [periplasm] + H+ [periplasm] <=> Deoxycytidine [cytosol] + H+ [cytosol] | several | - | - | -
DGSNtex: Deoxyguanosine diffusion extracellular to periplasm | Deoxyguanosine [extracellular space] <=> Deoxyguanosine [periplasm] | several | - | - | -
DGSNt2pp: deoxyguanosine transport in via proton symport, periplasmatic | Deoxyguanosine [periplasm] + H+ [periplasm] => Deoxyguanosine [cytosol] + H+ [cytosol] | several | - | - | -
DHPPPNtex: 3-(2,3-Dihydroxyphenyl)propanoate diffusion extracellular to periplasm | 3-(2,3-Dihydroxyphenyl)propanoate [extracellular space] <=> 3-(2,3-Dihydroxyphenyl)propanoate [periplasm] | several | - | - | -
DHPPPNt2rpp: 3-(2,3-Dihydroxyphenyl)propanoate transport in via proton symport reversible, periplasmatic | 3-(2,3-Dihydroxyphenyl)propanoate [periplasm] + H+ [periplasm] <=> 3-(2,3-Dihydroxyphenyl)propanoate [cytosol] + H+ [cytosol] | several | - | - | -
DINtex: Deoxyinosine diffusion extracellular to periplasm | Deoxyinosine [extracellular space] <=> Deoxyinosine [periplasm] | several | - | - | -
DINSt2pp: deoxyinosine transport in via proton symport, periplasmatic | Deoxyinosine [periplasm] + H+ [periplasm] => Deoxyinosine [cytosol] + H+ [cytosol] | several | - | - | -
DRIBtex: 2-deoxy-D-ribose diffusion extracellular to periplasm | 2-deoxy-D-ribose [extracellular space] <=> 2-deoxy-D-ribose [periplasm] | several | - | - | -
DRIBabcpp: Deoxyribose transport via ABC system, periplasmatic | ATP [cytosol] + 2-deoxy-D-ribose [periplasm] + H2O [cytosol] => ADP [cytosol] + 2-deoxy-D-ribose [cytosol] + H+ [cytosol] + phosphate [cytosol] | several | - | - | -
DURItex: Deoxyuridine diffusion extracellular to periplasm | Deoxyuridine [extracellular space] <=> Deoxyuridine [periplasm] | several | - | - | -
DURIt2pp: deoxyuridine transport in via proton symport, periplasmatic | Deoxyuridine [periplasm] + H+ [periplasm] => Deoxyuridine [cytosol] + H+ [cytosol] | several | - | - | -
ETHSO3tex: ethanesulfonate diffusion extracellular to periplasm | ethanesulfonate [extracellular space] <=> ethanesulfonate [periplasm] | several | - | - | -
ETHSO3abcpp: ethanesulfonate transport via ABC system, periplasmatic | ATP [cytosol] + ethanesulfonate [periplasm] + H2O [cytosol] => ADP [cytosol] + ethanesulfonate [cytosol] + H+ [cytosol] + phosphate [cytosol] | several | - | - | -
ETOHtex: ethanol diffusion extracellular to periplasm | Ethanol [extracellular space] <=> Ethanol [periplasm] | several | - | - | -
ETOHt2rpp: ethanol reversible transport via proton symport, periplasmatic | Ethanol [periplasm] + H+ [periplasm] <=> Ethanol [cytosol] + H+ [cytosol] | several | - | - | -
FE2tex: Fe2+ diffusion extracellular to periplasm | Fe2+ [extracellular space] <=> Fe2+ [periplasm] | several | - | - | -
FE2abcpp: iron (II) transport via ABC system, periplasmatic | ATP [cytosol] + Fe2+ [periplasm] + H2O [cytosol] => ADP [cytosol] + Fe2+ [cytosol] + H+ [cytosol] + phosphate [cytosol] | several | - | - | -
FE3tex: Fe3+ diffusion extracellular to periplasm | Fe3+ [extracellular space] <=> Fe3+ [periplasm] | several | - | - | -
FE3abcpp: iron (III) transport via ABC system, periplasmatic | ATP [cytosol] + Fe3+ [periplasm] + H2O [cytosol] => ADP [cytosol] + Fe3+ [cytosol] + H+ [cytosol] + phosphate [cytosol] | several | 3.6.3.30 | - | -
FE3t4pp: iron III transport, periplasmatic | Fe3+ [periplasm] => Fe3+ [cytosol] | several | - | - | -
FECRMtex: Ferrichrome diffusion extracellular to periplasm | Ferrichrome [extracellular space] <=> Ferrichrome [periplasm] | several | - | - | -
FECRMabcpp: Ferrichrome transport via ABC module, periplasmatic | ATP [cytosol] + Ferrichrome [periplasm] + H2O [cytosol] => ADP [cytosol] + Ferrichrome [cytosol] + H+ [cytosol] + phosphate [cytosol] | several | 3.6.3.34 | - | -
FORtex: Formate diffusion extracellular to periplasm | Formate [extracellular space] <=> Formate [periplasm] | several | - | - | -
FORt2rpp: formate transport in via proton symport, periplasmatic | Formate [periplasm] + H+ [periplasm] <=> Formate [cytosol] + H+ [cytosol] | several | - | - | -
FRUtex: D-Fructose diffusion extracellular to periplasm | D-Fructose [extracellular space] <=> D-Fructose [periplasm] | several | - | - | -
FRUptspp: D-fructose transport via PEP:Pyr PTS, periplasmatic | D-Fructose [periplasm] + Phosphoenolpyruvate [cytosol] => D-Fructose 1-phosphate [cytosol] + Pyruvate [cytosol] | several | - | - | -
FUC1P_Ltex: L-Fucose 1-phosphate diffusion extracellular to periplasm | L-Fucose 1-phosphate [extracellular space] <=> L-Fucose 1-phosphate [periplasm] | several | - | - | -
F1PPtpp: Fucose 1-phosphate transport via phosphate antiport, periplasmatic | L-Fucose 1-phosphate [periplasm] + 2 phosphate [cytosol] <=> L-Fucose 1-phosphate [cytosol] + 2 phosphate [periplasm] | several | - | - | -
FUMtex: Fumarate diffusion extracellular to periplasm | Fumarate [extracellular space] <=> Fumarate [periplasm] | several | - | - | -
FUMt2_2pp: Fumarate transport via proton symport (2 H), periplasmatic | Fumarate [periplasm] + 2 H+ [periplasm] => Fumarate [cytosol] + 2 H+ [cytosol] | several | - | - | -
FUMtpp: Fumarate transport via diffusion, periplasmatic | Fumarate [cytosol] <=> Fumarate [periplasm] | several | - | - | -
G6Ptex: D-Glucose 6-phosphate diffusion extracellular to periplasm | D-Glucose 6-phosphate [extracellular space] <=> D-Glucose 6-phosphate [periplasm] | several | - | - | -
G6Pt6_2pp: Glucose-6-phosphate transport via phosphate antiport, periplasmatic | D-Glucose 6-phosphate [periplasm] + 2 phosphate [cytosol] => D-Glucose 6-phosphate [cytosol] + 2 phosphate [periplasm] | several | - | - | -
GALCTN_Dtex: D-Galactonate diffusion extracellular to periplasm | D-Galactonate [extracellular space] <=> D-Galactonate [periplasm] | several | - | - | -
GALCTNt2rpp: D-galactonate transport via proton symport, reversible, periplasmatic | D-Galactonate [periplasm] + H+ [periplasm] <=> D-Galactonate [cytosol] + H+ [cytosol] | several | - | - | -
GALCT_Dtex: D-Galactarate diffusion extracellular to periplasm | D-Galactarate [extracellular space] <=> D-Galactarate [periplasm] | several | - | - | -
GALACtpp: galactarate transport in via proton symport, periplasmatic | D-Galactarate [periplasm] + H+ [periplasm] <=> D-Galactarate [cytosol] + H+ [cytosol] | several | - | - | -
GALTtex: galactitol diffusion extracellular to periplasm | galactitol [extracellular space] <=> galactitol [periplasm] | several | - | - | -
GALTptspp: Galactitol transport via PEP:Pyr PTS, periplasmatic | galactitol [periplasm] + Phosphoenolpyruvate [cytosol] => Galactitol 1-phosphate [cytosol] + Pyruvate [cytosol] | several | - | - | -
GALURt2rpp: galacturonate transport in via proton symport, periplasmatic | D-Galacturonate [cytosol] + H+ [cytosol] <=> D-Galacturonate [periplasm] + H+ [periplasm] | several | - | - | -
GALURtex: D-Galacturonate diffusion extracellular to periplasm | D-Galacturonate [extracellular space] <=> D-Galacturonate [periplasm] | several | - | - | -
GALtex: D-Galactose diffusion extracellular to periplasm | D-Galactose [extracellular space] <=> D-Galactose [periplasm] | several | - | - | -
GALabcpp: D-galactose transport via ABC system, periplasmatic | ATP [cytosol] + D-Galactose [periplasm] + H2O [cytosol] => ADP [cytosol] + D-Galactose [cytosol] + H+ [cytosol] + phosphate [cytosol] | several | 3.6.3.17 | - | -
GALt2_2pp: D-Galactose Transport via Proton Symport, periplasmatic | D-Galactose [periplasm] + 2 H+ [periplasm] <=> D-Galactose [cytosol] + 2 H+ [cytosol] | several | - | - | -
GAMtex: D-Glucosamine diffusion extracellular to periplasm | D-Glucosamine [extracellular space] <=> D-Glucosamine [periplasm] | several | - | - | -
GAMptspp: D-glucosamine transport via PEP:Pyr PTS, periplasmatic | D-Glucosamine [periplasm] + Phosphoenolpyruvate [cytosol] => D-Glucosamine 6-phosphate [cytosol] + Pyruvate [cytosol] | several | - | - | -
GBBTNtpp: gamma-butyrobetaine transport, periplasmatic | gamma-butyrobetaine [cytosol] => gamma-butyrobetaine [periplasm] | several | - | - | -
GLCNtex: D-gluconate diffusion extracellular to periplasm | D-gluconate [extracellular space] <=> D-gluconate [periplasm] | several | - | - | -
GLCNt2rpp: D-gluconate transport via proton symport, reversible, periplasmatic | D-gluconate [periplasm] + H+ [periplasm] <=> D-gluconate [cytosol] + H+ [cytosol] | several | - | - | -
GLCRtex: D-glucarate(2-) diffusion extracellular to periplasm | D-glucarate(2-) [extracellular space] <=> D-glucarate(2-) [periplasm] | several | - | - | -
GLCRt2pp: glucarate transport in via proton symport, periplasmatic | D-glucarate(2-) [periplasm] + H+ [periplasm] <=> D-glucarate(2-) [cytosol] + H+ [cytosol] | several | - | - | -
GLCURtex: D-glucuronate diffusion extracellular to periplasm | D-glucuronate [extracellular space] <=> D-glucuronate [periplasm] | several | - | - | -
GLCURt2rpp: glucuronate transport in via proton symport, periplasmatic | D-glucuronate [periplasm] + H+ [periplasm] <=> D-glucuronate [cytosol] + H+ [cytosol] | several | - | - | -
GLC_Dtex: D-glucose diffusion extracellular to periplasm | D-glucose [extracellular space] <=> D-glucose [periplasm] | several | - | - | -
GLCptspp: D-glucose transport via PEP:Pyr PTS, periplasmatic | D-glucose [periplasm] + Phosphoenolpyruvate [cytosol] => D-Glucose 6-phosphate [cytosol] + Pyruvate [cytosol] | several | - | - | -
GLN_Ltex: L-glutamine diffusion extracellular to periplasm | L-glutamine [extracellular space] <=> L-glutamine [periplasm] | several | - | - | -
GLNabcpp: L-glutamine transport via ABC system, periplasmatic | ATP [cytosol] + L-glutamine [periplasm] + H2O [cytosol] => ADP [cytosol] + L-glutamine [cytosol] + H+ [cytosol] + phosphate [cytosol] | several | 3.6.3.21 | - | -
GLU_Ltex: L-glutamate diffusion extracellular to periplasm | L-glutamate [extracellular space] <=> L-glutamate [periplasm] | several | - | - | -
GLUabcpp: L-glutamate transport via ABC system, periplasmatic | ATP [cytosol] + L-glutamate [periplasm] + H2O [cytosol] => ADP [cytosol] + L-glutamate [cytosol] + H+ [cytosol] + phosphate [cytosol] | several | 3.6.3.21 | - | -
GLUt2pp: L-glutamate transport in via proton symport, periplasmatic | L-glutamate [periplasm] + H+ [periplasm] => L-glutamate [cytosol] + H+ [cytosol] | several | - | - | -
r1144pp: Major Facilitator (Mfs) Tcdb:2.A.18.6.3, periplasmatic | L-glutamate [periplasm] + Sodium [periplasm] => L-glutamate [cytosol] + Sodium [cytosol] | several | - | - | -
GLYASNtex: Glycyl-L-asparagine diffusion extracellular to periplasm | Glycyl-L-asparagine [extracellular space] <=> Glycyl-L-asparagine [periplasm] | several | - | - | -
GLYASNabcpp: Glycyl-L-asparagine transport via ABC system, periplasmatic | ATP [cytosol] + Glycyl-L-asparagine [periplasm] + H2O [cytosol] => ADP [cytosol] + Glycyl-L-asparagine [cytosol] + H+ [cytosol] + phosphate [cytosol] | several | - | - | -
GLYASPtex: Glycyl-L-aspartate diffusion extracellular to periplasm | Glycyl-L-aspartate [extracellular space] <=> Glycyl-L-aspartate [periplasm] | several | - | - | -
GLYASPabcpp: Glycyl-L-aspartate transport via ABC system, periplasmatic | ATP [cytosol] + Glycyl-L-aspartate [periplasm] + H2O [cytosol] => ADP [cytosol] + Glycyl-L-aspartate [cytosol] + H+ [cytosol] + phosphate [cytosol] | several | - | - | -
GLYBtex: glycine betaine diffusion extracellular to periplasm | glycine betaine [extracellular space] <=> glycine betaine [periplasm] | several | - | - | -
GLYBabcpp: Glycine betaine transport via ABC system, periplasmatic | ATP [cytosol] + glycine betaine [periplasm] + H2O [cytosol] => ADP [cytosol] + glycine betaine [cytosol] + H+ [cytosol] + phosphate [cytosol] | several | - | - | -
GLYC3Ptex: Glycerol 3-phosphate diffusion extracellular to periplasm | Glycerol 3-phosphate [extracellular space] <=> Glycerol 3-phosphate [periplasm] | several | - | - | -
GLYC3Pabcpp: sn-Glycerol 3-phosphate transport via ABC system, periplasmatic | ATP [cytosol] + Glycerol 3-phosphate [periplasm] + H2O [cytosol] => ADP [cytosol] + Glycerol 3-phosphate [cytosol] + H+ [cytosol] + phosphate [cytosol] | several | 3.6.3.20 | - | -
GLYC3Ptipp: glycerol-3-phosphate transport in via proton symport irreversible, periplasmatic | Glycerol 3-phosphate [periplasm] + H+ [periplasm] => Glycerol 3-phosphate [cytosol] + H+ [cytosol] | several | - | - | -
GLYCLTtex: glycolate diffusion extracellular to periplasm | glycolate [extracellular space] <=> glycolate [periplasm] | several | - | - | -